Glycolysis / Gluconeogenesis in Parasutterella excrementihominis (metagenomic species pangenome msp_0145)
Subsystem of Gut microbiome atlas model msp_0145, a genome-scale metabolic model of Parasutterella excrementihominis (metagenomic species pangenome msp_0145). It holds 19 reactions.
The model file names no subsystems; reactions are grouped by the subsystem or pathway that their identifiers have in BiGG, VMH, KEGG or MetaCyc, so a group may be only a fragment of its pathway.

1. ATP:oxaloacetate carboxy-lyase (transphosphorylating) (rxn00247), EC 4.1.1.49
   ATP + Oxaloacetate + H+ => ADP + CO2 + Phosphoenolpyruvate  (cytosol)

2. 2-Phospho-D-glycerate hydro-lyase (rxn00459), EC 4.2.1.11
   2-Phospho-D-glycerate <=> H2O + Phosphoenolpyruvate  (cytosol)

3. (S)-Lactate:NAD+ oxidoreductase (rxn00499), EC 1.1.1.27
   NADH + Pyruvate + H+ => NAD + L-Lactate  (cytosol)

4. Acetaldehyde:NAD+ oxidoreductase (rxn00506), EC 1.2.1.3, 1.2.1.5
   H2O + NAD + Acetaldehyde => NADH + Acetate + 2 H+  (cytosol)

5. Acetate:CoA ligase (ADP-forming) (rxn00172), EC 6.2.1.13
   ATP + CoA + Acetate <=> ADP + Phosphate + Acetyl-CoA  (cytosol)

6. acetyl-CoA:enzyme N6-(dihydrolipoyl)lysine S-acetyltransferase (rxn01871), EC 2.3.1.12
   Acetyl-CoA + Dihydrolipoamide <=> CoA + S-Acetyldihydrolipoamide  (cytosol)

7. alpha-D-Glucose 1-phosphate 1,6-phosphomutase (rxn00704), EC 5.4.2.2, 5.4.2.5
   Glucose-1-phosphate <=> D-glucose-6-phosphate  (cytosol)

8. alpha-D-Glucose 6-phosphate ketol-isomerase (rxn01977), EC 5.1.3.15, 5.3.1.9
   D-glucose-6-phosphate <=> beta-D-Glucose 6-phosphate  (cytosol)

9. beta-D-Glucose 6-phosphate ketol-isomerase (rxn02380), EC 5.3.1.9
   beta-D-Glucose 6-phosphate <=> D-fructose-6-phosphate  (cytosol)

10. D-Glyceraldehyde-3-phosphate ketol-isomerase (rxn00747), EC 5.3.1.1
   Glyceraldehyde3-phosphate <=> Glycerone-phosphate  (cytosol)

11. D-Glyceraldehyde-3-phosphate:NAD+ oxidoreductase(phosphorylating) (rxn00781), EC 1.2.1.12, 1.2.1.13, 1.2.1.59
   NAD + Phosphate + Glyceraldehyde3-phosphate <=> NADH + 1,3-Bisphospho-D-glycerate  (cytosol)

12. ATP:3-phospho-D-glycerate 1-phosphotransferase (rxn01100), EC 2.7.2.3
   ADP + 1,3-Bisphospho-D-glycerate => ATP + H+ + 3-Phosphoglycerate  (cytosol)

13. 2-Phospho-D-glycerate 2,3-phosphomutase (rxn01106), EC 5.4.2.1, 5.4.2.4
   2-Phospho-D-glycerate <=> 3-Phosphoglycerate  (cytosol)

14. Arbutin 6-phosphate glucohydrolase (rxn03481), EC 3.2.1.86
   H2O + Arbutin-6P => Quinol + beta-D-Glucose 6-phosphate  (cytosol)

15. Salicin 6-phosphate glucohydrolase (rxn03482), EC 3.2.1.86
   H2O + Salicin-6P => beta-D-Glucose 6-phosphate + Saligenin  (cytosol)

16. Protein-N(pai)-phosphohistidine:sugar N(pai)-phosphotransferase (rxn06231), EC 2.7.1.69
   D-Glucose + H+ + Protein N-pros-phosphohistidine => D-glucose-6-phosphate + Protein histidine  (cytosol)

17. pyruvate:ferredoxin 2-oxidoreductase (CoA-acetylating) (rxn13974), EC 1.2.7.1
   CoA + Pyruvate + 2 Oxidizedferredoxin => CO2 + Acetyl-CoA + 2 H+ + 2 Reducedferredoxin  (cytosol)

18. pyruvate:thiamin diphosphate acetaldehydetransferase (rxn00011), EC 1.2.4.1, 2.2.1.6, 4.1.1.1
   Pyruvate + TPP + H+ => CO2 + 2-Hydroxyethyl-ThPP  (cytosol)

19. 2-(alpha-Hydroxyethyl)thiamine diphosphate:lipoamide (rxn02342), EC 1.2.4.1
   Lipoamide + 2-Hydroxyethyl-ThPP => TPP + S-Acetyldihydrolipoamide  (cytosol)